# Cardiolipin Biosynthesis CL(18:0/18:0/20:1(11Z)/20:4(5Z,8Z,11Z,14Z)) (SMP0099095, PW100118)

Organism: Drosophila melanogaster
Category: Metabolite Pathway / Metabolic

## Description
Cardiolipin (CL) is an important component of the inner mitochondrial membrane where it constitutes about 20% of the total lipid composition. It is essential for the optimal function of numerous enzymes that are involved in mitochondrial energy metabolism (Wikipedia). Cardiolipin biosynthesis occurs mainly in the mitochondria, but there also exists an alternative synthesis route for CDP-diacylglycerol that takes place in the endoplasmic reticulum. This second route may supplement this pathway. All membrane-localized enzymes are coloured dark green in the image. First, dihydroxyacetone phosphate (or glycerone phosphate) from glycolysis is used by the cytosolic enzyme glycerol-3-phosphate dehydrogenase [NAD(+)] to synthesize sn-glycerol 3-phosphate. Second, the mitochondrial outer membrane enzyme glycerol-3-phosphate acyltransferase esterifies an acyl-group to the sn-1 position of sn-glycerol 3-phosphate to form 1-acyl-sn-glycerol 3-phosphate (lysophosphatidic acid or LPA). Third, the enzyme 1-acyl-sn-glycerol-3-phosphate acyltransferase converts LPA into phosphatidic acid (PA or 1,2-diacyl-sn-glycerol 3-phosphate) by esterifying an acyl-group to the sn-2 position of the glycerol backbone. PA is then transferred to the inner mitochondrial membrane to continue cardiolipin synthesis. Fourth, magnesium-dependent phosphatidate cytidylyltransferase catalyzes the conversion of PA into CDP-diacylglycerol. Fifth, CDP-diacylglycerol--glycerol-3-phosphate 3-phosphatidyltransferase synthesizes phosphatidylglycerophosphate (PGP). Sixth, phosphatidylglycerophosphatase and protein-tyrosine phosphatase dephosphorylates PGP to form phosphatidylglycerol (PG). Last, cardiolipin synthase catalyzes the synthesis of cardiolipin by transferring a phosphatidyl group from a second CDP-diacylglycerol to PG. It requires a divalent metal cation cofactor.

## Steps
1. NADH + Dihydroxyacetone phosphate + Hydrogen Ion => NAD + Glycerol 3-phosphate; catalysed by Glycerol-3-phosphate dehydrogenase [NAD(+)], cytoplasmic (Gpdh)
2. Stearoyl-CoA + Glycerol 3-phosphate => Coenzyme A + LPA(18:0/0:0); catalysed by BcDNA.GH07066 (mino)
3. Stearoyl-CoA + LPA(18:0/0:0) => Coenzyme A + PA(18:0/18:0); catalysed by 1-acyl-sn-glycerol-3-phosphate acyltransferase (Agpat1)
4. Transport: PA(18:0/18:0) [Mitochondrial Outer Membrane] => PA(18:0/18:0) [Mitochondrial Inner Membrane]
5. Cytidine triphosphate + PA(18:0/18:0) => Pyrophosphate + CDP-DG(18:0/18:0); catalysed by Phosphatidate cytidylyltransferase (CdsA-RA); EC 2.7.7.41
6. CDP-DG(18:0/18:0) + Glycerol 3-phosphate => Cytidine monophosphate + PGP(18:0/18:0); catalysed by CDP-diacylglycerol--glycerol-3-phosphate 3-phosphatidyltransferase (PL D); EC 2.7.8.5
7. Water + PGP(18:0/18:0) => PG(18:0/18:0) + Phosphate; catalysed by Phosphatidylglycerophosphatase and protein-tyrosine phosphatase 1 (PTPMT1)
8. PG(18:0/18:0) + CDP-DG(20:1(11Z)/20:4(5Z,8Z,11Z,14Z)) => Cytidine monophosphate + CL(18:0/18:0/20:1(11Z)/20:4(5Z,8Z,11Z,14Z)); catalysed by Probable cardiolipin synthase (CMP-forming) (CLS)

## Linked pathways
Glycolysis via Dihydroxyacetone phosphate

## Proteins
Phosphatidate cytidylyltransferase (CdsA-RA, B6IDT4); BcDNA.GH07066 (mino, Q9Y137); 1-acyl-sn-glycerol-3-phosphate acyltransferase (Agpat1, Q9VYJ4); Glycerol-3-phosphate dehydrogenase [NAD(+)], cytoplasmic (Gpdh, Q9VML0); CDP-diacylglycerol--glycerol-3-phosphate 3-phosphatidyltransferase (PL D, Q9VE36); Phosphatidylglycerophosphatase and protein-tyrosine phosphatase 1 (PTPMT1, Q9VCI6); Probable cardiolipin synthase (CMP-forming) (CLS, Q9VBN4)

## Metabolites
CDP-DG(18:0/18:0); CDP-DG(20:1(11Z)/20:4(5Z,8Z,11Z,14Z)); CL(18:0/18:0/20:1(11Z)/20:4(5Z,8Z,11Z,14Z)); Coenzyme A; Cytidine monophosphate; Cytidine triphosphate; Dihydroxyacetone phosphate; Glycerol 3-phosphate; Hydrogen Ion; LPA(18:0/0:0); NAD; NADH; PA(18:0/18:0); PG(18:0/18:0); PGP(18:0/18:0); Phosphate; Pyrophosphate; Stearoyl-CoA; Water

## References
PMID 21676256, PMID 22409430, PMID 21985965, PMID 10731132, PMID 12537568, PMID 12537572